28037.232 (emmamglass/Bacterial_Pathogens_GENRE_Database): Transport
Organism: Streptococcus mitis
35 reactions.
The model file names no subsystems; reactions are grouped by the subsystem or pathway that their identifiers have in BiGG, VMH, KEGG or MetaCyc, so a group may be only a fragment of its pathway.

1. Tetrathionate Reductase
   Tetrathionate [extracellular] + methymenaquinol 7 [extracellular] <=> methylmenaquinone 7 [cytosol] + 2 H2S2O3 [cytosol]

2. Co(III) Reductase: S. oneidensis
   methymenaquinol 7 [extracellular] + 2 Co3+ [extracellular] <=> 2 H+ [cytosol] + 2 Co2+ [cytosol] + methylmenaquinone 7 [cytosol]

3. cobalt (Co+2) transport via diffusion (extracellular to periplasm)
   Co2+ [extracellular] <=> Co2+ [cytosol]

4. magnesium (Mg+2) transport in/out via proton antiport (periplasm)
   2 H+ [extracellular] + Mg [extracellular] <=> Mg [cytosol] + 2 H+ [cytosol]

5. calcium / sodium antiporter (1:1)
   Ca2+ [extracellular] + Na+ [extracellular] <=> Ca2+ [cytosol] + Na+ [cytosol]

6. Light_rxn_2
   3 Phosphate [extracellular] + 3 ADP [cytosol] + 14 H+ [extracellular] <=> 3 H2O [cytosol] + 3 ATP [cytosol] + 11 H+ [cytosol]

7. Intracellular_FADH2_transport
   FADH2 [extracellular] <=> FADH2 [cytosol]

8. Transport of dethiobiotin, mitochondrial
   Dethiobiotin [extracellular] <=> Dethiobiotin [cytosol]

9. ATP phosphohydrolase (polar-amino-acid-importing)
   LL-2,6-Diaminopimelate [extracellular] + H2O [cytosol] + ATP [cytosol] => ADP [cytosol] + Phosphate [cytosol] + H+ [cytosol] + LL-2,6-Diaminopimelate [cytosol]

10. Nadh Transport, Glyoxysome
   H+ [extracellular] <=> NADH [cytosol] + H+ [cytosol]

11. Cotransport of L-histidine and H+
   2 H+ [extracellular] + 2 L-Histidine [extracellular] <=> 2 H+ [cytosol] + 2 L-Histidine [cytosol]

12. rxn11327
   Histidine [extracellular] + H+ [extracellular] <=> H+ [cytosol] + L-Histidine [cytosol]

13. manganese transport in via proton symport, EC 2.A.55.-.-
   Mn2+ [extracellular] + H+ [extracellular] <=> Mn2+ [cytosol] + H+ [cytosol]

14. electrogenic potassium:proton antiport
   2 H+ [extracellular] + K+ [extracellular] <=> K+ [cytosol] + 2 H+ [cytosol]

15. ADP:ATP exchange
   Phosphate [extracellular] <=> ATP [cytosol] + ADP [cytosol] + Phosphate [cytosol]

16. Mitochondrial thiamine pyrophosphate carrier 1
   TPP [extracellular] <=> TPP [cytosol]

17. glucose transport via diffusion (extracellular to periplasm)
   D-Glucose [extracellular] <=> D-Glucose [cytosol]

18. Cotransport of L-glycine and H+
   2 Glycine [extracellular] + 2 H+ [extracellular] <=> 2 Glycine [cytosol] + 2 H+ [cytosol]

19. Chloride/Proton Antiport
   2 Cl- [extracellular] + H+ [extracellular] <=> H+ [cytosol] + 2 Cl- [cytosol]

20. Cotransport of L-alanine and H+
   2 L-Alanine [extracellular] + 2 H+ [extracellular] <=> 2 L-Alanine [cytosol] + 2 H+ [cytosol]

21. Trans-Rxnbwi-115362.Ce.Maizeexp.Val_Val
   L-Valine [extracellular] <=> L-Valine [cytosol]

22. Trans-Rxnbwi-115637.Ce.Maizeexp.Asn_Asn
   H+ [extracellular] + L-Asparagine [extracellular] <=> H+ [cytosol] + L-Asparagine [cytosol]

23. L-isoleucine transport via diffusion (extracellular to periplasm)
   L-Isoleucine [extracellular] <=> L-Isoleucine [cytosol]

24. Trans-Rxnbwi-115637.Ce.Maizeexp.Thr_Thr
   H+ [extracellular] + L-Threonine [extracellular] <=> H+ [cytosol] + L-Threonine [cytosol]

25. Cotransport of L-phenylalanine and H+
   2 L-Phenylalanine [extracellular] + 2 H+ [extracellular] <=> 2 L-Phenylalanine [cytosol] + 2 H+ [cytosol]

26. aspartate-glutamate peroxisomal shuttle
   L-Glutamate [extracellular] + L-Aspartate [extracellular] <=> L-Glutamate [cytosol] + L-Aspartate [cytosol]

27. Cotransport of L-methionine and H+
   2 L-Methionine [extracellular] + 2 H+ [extracellular] <=> 2 L-Methionine [cytosol] + 2 H+ [cytosol]

28. L-tyrosine transport via diffusion (extracellular to periplasm)
   L-Tyrosine [extracellular] <=> L-Tyrosine [cytosol]

29. tryptophan uptake
   L-Tryptophan [extracellular] <=> L-Tryptophan [cytosol]

30. Cotransport of L-leucine and H+
   2 H+ [extracellular] + 2 L-Leucine [extracellular] <=> 2 H+ [cytosol] + 2 L-Leucine [cytosol]

31. Cotransport of L-cysteine and H+
   2 H+ [extracellular] + 2 L-Cysteine [extracellular] <=> 2 H+ [cytosol] + 2 L-Cysteine [cytosol]

32. Cotransport of L-serine and H+
   2 L-Serine [extracellular] + 2 H+ [extracellular] <=> 2 L-Serine [cytosol] + 2 H+ [cytosol]

33. sodium independent glutamine/arginine exchange
   L-Arginine [extracellular] + L-Glutamine [extracellular] <=> L-Arginine [cytosol] + L-Glutamine [cytosol]

34. L-proline transport via diffusion (extracellular to periplasm)
   L-Proline [extracellular] <=> L-Proline [cytosol]

35. L-lysine transport via diffusion (extracellular to periplasm)
   L-Lysine [extracellular] <=> L-Lysine [cytosol]